Cardiolipin Biosynthesis CL(8:0/i-16:0/a-17:0/i-17:0) (SMP0513325)

Organism: Mus musculus
Category: Metabolite Pathway / Metabolic

Reactions among these elements:
1. Dihydroxyacetone phosphate + NADH => Glycerol 3-phosphate + NAD; catalyst: Glycerol-3-phosphate dehydrogenase [NAD(+)], cytoplasmic (Gpd1)
2. Octanoyl-CoA + Glycerol 3-phosphate => Coenzyme A + LysoPA(8:0/0:0); catalyst: Glycerol-3-phosphate acyltransferase (Gpam)
3. LysoPA(8:0/0:0) + Isohexadecanoyl-CoA => Coenzyme A + PA(8:0/i-16:0); catalyst: 1-Acyl-sn-glycerol-3-phosphate acyltransferase epsilon

Proteins:
Glycerol-3-phosphate dehydrogenase [NAD(+)], cytoplasmic (Gpd1, P13707); Glycerol-3-phosphate dehydrogenase [NAD(+)], cytoplasmic (Gpd1, Q5DTS5); 1-Acyl-sn-glycerol-3-phosphate acyltransferase epsilon (Agpat5, Q9D1E8); 1-acyl-sn-glycerol-3-phosphate acyltransferase epsilon (Agpat5, Q8CGN6); Phosphatidate cytidylyltransferase 2 (Cds2, Q99L43); Phosphatidate cytidylyltransferase 2 (Cds2, Q6NSU1); CDP-diacylglycerol--glycerol-3-phosphate 3-phosphatidyltransferase, mitochondrial (Pgs1, Q8BHF7); CDP-diacylglycerol--glycerol-3-phosphate 3-phosphatidyltransferase, mitochondrial (Pgs1, Q8R4R7); Phosphatidylglycerophosphatase and protein-tyrosine phosphatase 1 (Ptpmt1, Q66GT5); Phosphatidylglycerophosphatase and protein-tyrosine phosphatase 1 (Ptpmt1, Q9D622); Glycerol-3-phosphate acyltransferase; Cardiolipin synthase

Genes in the diagram:
Gpam, Crls1

Metabolites:
CDP-DG(a-17:0/i-17:0); Coenzyme A; Cytidine monophosphate; Cytidine triphosphate; Dihydroxyacetone phosphate; Glycerol 3-phosphate; Hydrogen Ion; Isohexadecanoyl-CoA; LysoPA(8:0/0:0); NAD; NADH; Octanoyl-CoA; PA(8:0/i-16:0); PG(16:0/16:0); Phosphate; Pyrophosphate; Water

Description:
Cardiolipin (CL) is an important component of the inner mitochondrial membrane where it constitutes about 20% of the total lipid composition. It is essential for the optimal function of numerous enzymes that are involved in mitochondrial energy metabolism (Wikipedia). Cardiolipin biosynthesis occurs mainly in the mitochondria, but there also exists an alternative synthesis route for CDP-diacylglycerol that takes place in the endoplasmic reticulum. This second route may supplement this pathway. All membrane-localized enzymes are coloured dark green in the image. First, dihydroxyacetone phosphate (or glycerone phosphate) from glycolysis is used by the cytosolic enzyme glycerol-3-phosphate dehydrogenase [NAD(+)] to synthesize sn-glycerol 3-phosphate. Second, the mitochondrial outer membrane enzyme glycerol-3-phosphate acyltransferase esterifies an acyl-group to the sn-1 position of sn-glycerol 3-phosphate to form 1-acyl-sn-glycerol 3-phosphate (lysophosphatidic acid or LPA). Third, the enzyme 1-acyl-sn-glycerol-3-phosphate acyltransferase converts LPA into phosphatidic acid (PA or 1,2-diacyl-sn-glycerol 3-phosphate) by esterifying an acyl-group to the sn-2 position of the glycerol backbone. PA is then transferred to the inner mitochondrial membrane to continue cardiolipin synthesis. Fourth, magnesium-dependent phosphatidate cytidylyltransferase catalyzes the conversion of PA into CDP-diacylglycerol. Fifth, CDP-diacylglycerol--glycerol-3-phosphate 3-phosphatidyltransferase synthesizes phosphatidylglycerophosphate (PGP). Sixth, phosphatidylglycerophosphatase and protein-tyrosine phosphatase dephosphorylates PGP to form phosphatidylglycerol (PG). Last, cardiolipin synthase catalyzes the synthesis of cardiolipin by transferring a phosphatidyl group from a second CDP-diacylglycerol to PG. It requires a divalent metal cation cofactor.

References:
PMID 3027100, PMID 3755721, PMID 3015943, PMID 1721057, PMID 16682971, PMID 16141072